One subsystem of AGORA2 Escherichia coli DEC10C, a genome-scale metabolic model of Escherichia coli DEC10C, version 2.01: 192 reactions and 70 genes (part 1 of 2).

reaction | equation | compartment | EC | gene rule | PMID
CDPcholine:1-alkenyl-2-acylglycerol cholinephosphotransferase | 1-Alkenyl-2-acylglycerol + CDPcholine <-> Choline plasmalogen + CMP + proton | cytosol | - | WP_001341728.1 | -
Acetyl-CoA:1-alkyl-sn-glycero-3-phosphate 2-O-acetyltransferase | 1-alkyl-sn-glycerol 3-phosphate(1-) + Acetyl-CoA + proton <-> 2-Acetyl-1-alkyl-sn-glycero-3-phosphate + Coenzyme A | cytosol | - | WP_000989399.1 or BD55_RS13525 | -
14-methyl-hexa-decanoyl-ACP[acyl-carrier-protein] transferase | 14-methyl-hexa-decanoyl-ACP + Coenzyme A <-> acyl carrier protein + fa12coa,Anteiso-C17:0 CoA Anteisoheptadecanoyl-CoA | cytosol | 2.3.1.180 | BD55_RS08670 | -
2-methylbutanoyl-CoA[acyl-carrier-protein] transferase | 2-methylbutanoyl-CoA(4-) + acyl carrier protein <-> 2-methylbutanoyl-ACP,2-methylbutyryl-ACP + Coenzyme A | cytosol | 2.3.1.180 | BD55_RS08670 | -
12-methyl-tetra-decanoyl-ACP[acyl-carrier-protein] transferase | 12-methyl-tetra-decanoyl-ACP + Coenzyme A <-> acyl carrier protein + fa4coa,Anteiso-C15:0 CoA Anteisopentadecanoyl-CoA | cytosol | 2.3.1.180 | BD55_RS08670 | -
2-methylpropionyl-CoA[acyl-carrier-protein] transferase | acyl carrier protein + isobutyryl-CoA(4-) <-> 2-methylpropionyl-ACP,isobutyryl-ACP + Coenzyme A | cytosol | 2.3.1.180 | BD55_RS08670 | -
14-methyl-pentadecanoyl-ACP[acyl-carrier-protein] transferase | 14-methyl-pentadecanoyl-ACP + Coenzyme A <-> acyl carrier protein + fa6coa,Iso-C16:0 CoA Isohexadecanoyl-CoA | cytosol | 2.3.1.180 | BD55_RS08670 | -
15-methyl-hexa-decanoyl-ACP[acyl-carrier-protein] transferase | 15-methyl-hexa-decanoyl-ACP + Coenzyme A <-> acyl carrier protein + fa11coa, Iso-C17:0 CoA Isoheptadecanoyl-CoA | cytosol | 2.3.1.180 | BD55_RS08670 | -
13-methyl-tetra-decanoyl-ACP[acyl-carrier-protein] transferase | 13-methyl-tetra-decanoyl-ACP + Coenzyme A <-> acyl carrier protein + fa3coa,Iso-C15:0 CoA Isopentadecanoyl-CoA | cytosol | 2.3.1.180 | BD55_RS08670 | -
12-methyl-tridecanoyl-ACP[acyl-carrier-protein] transferase | 12-methyl-tridecanoyl-ACP + Coenzyme A <-> acyl carrier protein + fa1coa,Iso-C14:0 CoA Isotetradecanoyl-CoA | cytosol | 2.3.1.180 | BD55_RS08670 | -
3-methylbutanoyl-CoA[acyl-carrier-protein] transferase | acyl carrier protein + Isovaleryl-CoA <-> 3-methylbutanoyl-ACP,isovaleryl-ACP + Coenzyme A | cytosol | 2.3.1.180 | BD55_RS08670 | -
hexadecanoyl-ACP[acyl-carrier-protein] transferase | Coenzyme A + Palmitoyl-ACP (n-C16:0ACP) <-> acyl carrier protein + Palmitoyl-CoA (n-C16:0CoA) | cytosol | 2.3.1.180 | BD55_RS08670 | -
stearyl-ACP[acyl-carrier-protein] transferase | Coenzyme A + Octadecanoyl-ACP (n-C18:0ACP) <-> acyl carrier protein + Stearoyl-CoA (n-C18:0CoA) | cytosol | 2.3.1.180 | BD55_RS08670 | -
tetradecanoyl-ACP[acyl-carrier-protein] transferase | Coenzyme A + Myristoyl-ACP (n-C14:0ACP) <-> acyl carrier protein + Tetradecanoyl-CoA (n-C14:0CoA) | cytosol | 2.3.1.180 | BD55_RS08670 | -
isotetradecanoyl-glycerol-3-phosphate O-acyltransferase | Glycerol 3-phosphate + proton + fa1coa,Iso-C14:0 CoA Isotetradecanoyl-CoA -> 1-isotetradecanoyl-sn-glycerol 3-phosphate (12-methyl-tridecanoyl, iso-C14) + Coenzyme A | cytosol | 2.3.1.15 | (BD55_RS27505 or WP_001272796.1) or (BD55_RS08660 and BD55_RS22450) | -
isopentadecanoyl-glycerol-3-phosphate O-acyltransferase | Glycerol 3-phosphate + proton + fa3coa,Iso-C15:0 CoA Isopentadecanoyl-CoA -> 1-isopentadecanoyl-sn-glycerol 3-phosphate (13-methyl-tetradecanoyl, iso-C15) + Coenzyme A | cytosol | 2.3.1.15 | (BD55_RS27505 or WP_001272796.1) or (BD55_RS08660 and BD55_RS22450) | -
isoheptadecanoyl-1-acylglycerol-3-phosphate O-acyltransferase | 1-isoheptadecanoyl-sn-glycerol 3-phosphate (15-methyl-hexadecanoyl, iso-C17) + fa11coa, Iso-C17:0 CoA Isoheptadecanoyl-CoA -> Coenzyme A + 1,2-diisoheptadecanoyl-sn-glycerol 3-phosphate (15-methyl-hexadecanoyl, iso-C17) | cytosol | 2.3.1.51 | - | -
isoheptadecanoyl-phosphatidate cytidylyltransferase | CTP + proton + 1,2-diisoheptadecanoyl-sn-glycerol 3-phosphate (15-methyl-hexadecanoyl, iso-C17) -> CDP-1,2-diisoheptadecanoylglycerol (15-methyl-hexadecanoyl, iso-C17) + Diphosphate | cytosol | 2.7.7.41 | BD55_RS11565 or BD55_RS01875 or WP_000922446.1 | -
isoheptadecanoyl-CDPdiacylglycerolsn-glycerol-3-phosphate 3-phosphatidyltransferase | CDP-1,2-diisoheptadecanoylglycerol (15-methyl-hexadecanoyl, iso-C17) + Glycerol 3-phosphate -> CMP + proton + Phosphatidylglycerophosphate (15-methyl-hexadecanoyl, iso-C17) | cytosol | 2.7.8.5 | WP_001160187.1 or BD55_RS15005 or BD55_RS11560 | -
isoheptadecanoyl-Phosphatidylglycerophosphate phosphohydrolase | Water + Phosphatidylglycerophosphate (15-methyl-hexadecanoyl, iso-C17) -> Phosphatidylglycerol (15-methyl-hexadecanoyl, iso-C17) + hydrogenphosphate | cytosol | 3.1.3.27 | (BD55_RS03695 or WP_000154044.1) or (WP_001256538.1 or BD55_RS10850) | -
isoheptadecanoyl-cardiolipin synthase | 2 Phosphatidylglycerol (15-methyl-hexadecanoyl, iso-C17) <-> cardiolipin (15-methyl-hexadecanoyl, iso-C17) + Glycerol | cytosol | 2.7.8.- | BD55_RS10450 or BD55_RS06215 | -
myristoyl-cardiolipin synthase | 2 Phosphatidylglycerol (ditetradecanoyl, n-C14:0) <-> cardiolipin (tetratetradecanoyl, n-C14:0) + Glycerol | cytosol | 2.7.8.- | BD55_RS06215 or BD55_RS10450 | -
palmitoyl-cardiolipin synthase | 2 Phosphatidylglycerol (dihexadecanoyl, n-C16:0) <-> cardiolipin (tetrahexadecanoyl, n-C16:0) + Glycerol | cytosol | 2.7.8.- | BD55_RS10450 or BD55_RS06215 | -
stearoyl-cardiolipin synthase | 2 Phosphatidylglycerol (dioctadecanoyl, n-C18:0) <-> cardiolipin (tetraoctadecanoyl, n-C18:0) + Glycerol | cytosol | 2.7.8.- | BD55_RS06215 or BD55_RS10450 | -
anteisopentadecanoyl-cardiolipin synthase | 2 Phosphatidylglycerol (12-methyl-tetradecanoyl, anteiso-C15) <-> cardiolipin (12-methyl-tetradecanoyl, anteiso-C15) + Glycerol | cytosol | 2.7.8.- | BD55_RS06215 or BD55_RS10450 | -
anteisoheptadecanoyl-cardiolipin synthase | 2 Phosphatidylglycerol (14-methyl-hexadecanoyl, anteiso-C17) <-> cardiolipin (14-methyl-hexadecanoyl, anteiso-C17) + Glycerol | cytosol | 2.7.8.- | BD55_RS10450 or BD55_RS06215 | -
isotetradecanoyl-cardiolipin synthase | 2 Phosphatidylglycerol (12-methyltridecanoyl, iso-C14) <-> cardiolipin (12-methyl-tridecanoyl, iso-C14) + Glycerol | cytosol | 2.7.8.- | BD55_RS10450 or BD55_RS06215 | -
isopentadecanoyl-cardiolipin synthase | 2 Phosphatidylglycerol (13-methyltetradecanoyl, iso-C15) <-> cardiolipin (13-methyl-tetradecanoyl, iso-C15) + Glycerol | cytosol | 2.7.8.- | BD55_RS10450 or BD55_RS06215 | -
isohexadecanoyl-cardiolipin synthase | 2 Phosphatidylglycerol (14-methylpentadecanoyl, iso-C16) <-> cardiolipin (14-methyl-pentadecanoyl, iso-C16) + Glycerol | cytosol | 2.7.8.- | BD55_RS10450 or BD55_RS06215 | -
Glycerol dehydrogenase | Glycerol + Nicotinamide adenine dinucleotide -> glycerone + proton + Nicotinamide adenine dinucleotide - reduced | cytosol | 1.1.1.6 | (WP_000374004.1 or BD55_RS04850 or BD55_RS27120) or (WP_000374004.1 or BD55_RS04850 or BD55_RS27120) | -
Glycerol Kinase | ATP + Glycerol -> ADP + Glycerol 3-phosphate + proton | cytosol | 2.7.1.30 | WP_029208390.1 or BD55_RS25035 | -
glycerol-3-phosphate acyltransferase (C12:0) | Dodecanoyl-ACP (n-C12:0ACP) + Glycerol 3-phosphate -> 1-acyl-sn-glycerol 3-phosphate(2-) + acyl carrier protein | cytosol | 2.3.1.15 | (WP_001272796.1 or BD55_RS27505) or (BD55_RS22450 and BD55_RS08660) | -
Lysophospholipase L1 (2-acylglycerophosphotidate, n-C12:0) | 1-acyl-sn-glycerol 3-phosphate(2-) + Water -> laurate + Glycerol 3-phosphate + proton | cytosol | 3.1.1.5 | BD55_RS02410 or WP_000487654.1 | -
glycerol-3-phosphate acyltransferase (C14:0) | Glycerol 3-phosphate + Myristoyl-ACP (n-C14:0ACP) -> 1-tetradecanoyl-sn-glycerol 3-phosphate + acyl carrier protein | cytosol | 2.3.1.15 | (WP_001272796.1 or BD55_RS27505) or (BD55_RS22450 and BD55_RS08660) | -
Lysophospholipase L1 (2-acylglycerophosphotidate, n-C14:0) | 1-tetradecanoyl-sn-glycerol 3-phosphate + Water -> Glycerol 3-phosphate + proton + tetradecanoate (n-C14:0) | cytosol | 3.1.1.5 | BD55_RS02410 or WP_000487654.1 | -
glycerol-3-phosphate acyltransferase (C14:1) | Glycerol 3-phosphate + cis-tetradec-7-enoyl-[acyl-carrier protein] (n-C14:1) -> 1-tetradec-7-enoyl-sn-glycerol 3-phosphate + acyl carrier protein | cytosol | 2.3.1.15 | (WP_001272796.1 or BD55_RS27505) or (BD55_RS08660 and BD55_RS22450) | -
Lysophospholipase L1 (2-acylglycerophosphotidate, n-C14:1) | 1-tetradec-7-enoyl-sn-glycerol 3-phosphate + Water -> Glycerol 3-phosphate + proton + tetradecenoate (n-C14:1) | cytosol | 3.1.1.5 | WP_000487654.1 or BD55_RS02410 | -
glycerol-3-phosphate acyltransferase (C16:0) | Glycerol 3-phosphate + Palmitoyl-ACP (n-C16:0ACP) -> 1-hexadecanoyl-sn-glycerol 3-phosphate + acyl carrier protein | cytosol | 2.3.1.15 | (BD55_RS27505 or WP_001272796.1) or (BD55_RS22450 and BD55_RS08660) | -
Lysophospholipase L1 (2-acylglycerophosphotidate, n-C16:0) | 1-hexadecanoyl-sn-glycerol 3-phosphate + Water -> Glycerol 3-phosphate + proton + Hexadecanoate (n-C16:0) | cytosol | 3.1.1.5 | BD55_RS02410 or WP_000487654.1 | -
glycerol-3-phosphate acyltransferase (C16:1) | Glycerol 3-phosphate + cis-hexadec-9-enoyl-[acyl-carrier protein] (n-C16:1) -> 1-hexadec-9-enoyl-sn-glycerol 3-phosphate + acyl carrier protein | cytosol | 2.3.1.15 | (BD55_RS27505 or WP_001272796.1) or (BD55_RS22450 and BD55_RS08660) | -
Lysophospholipase L1 (2-acylglycerophosphotidate, n-C16:1) | 1-hexadec-9-enoyl-sn-glycerol 3-phosphate + Water -> Glycerol 3-phosphate + proton + Hexadecenoate (n-C16:1) | cytosol | 3.1.1.5 | WP_000487654.1 or BD55_RS02410 | -
glycerol-3-phosphate acyltransferase (C18:0) | Glycerol 3-phosphate + Octadecanoyl-ACP (n-C18:0ACP) -> 1-octadecanoyl-sn-glycerol 3-phosphate + acyl carrier protein | cytosol | 2.3.1.15 | (WP_001272796.1 or BD55_RS27505) or (BD55_RS22450 and BD55_RS08660) | -
1-octadecanoyl-sn-glycerol 3-phosphate O-acyltransferase (n-C18:0) | 1-octadecanoyl-sn-glycerol 3-phosphate + Octadecanoyl-ACP (n-C18:0ACP) -> acyl carrier protein + 1,2-dioctadecanoyl-sn-glycerol 3-phosphate | cytosol | 2.3.1.51 | - | -
CDP-diacylglycerol synthetase (n-C18:0) | CTP + proton + 1,2-dioctadecanoyl-sn-glycerol 3-phosphate -> CDP-1,2-dioctadecanoylglycerol + Diphosphate | cytosol | 2.7.7.41 | WP_000922446.1 or BD55_RS01875 or BD55_RS11565 | -
CDP-Diacylglycerol pyrophostatase (n-C18:0) | CDP-1,2-dioctadecanoylglycerol + Water -> CMP + 2 proton + 1,2-dioctadecanoyl-sn-glycerol 3-phosphate | cytosol | 3.6.1.26 | BD55_RS25075 | -
Phosphatidylglycerol synthase (n-C18:0) | CDP-1,2-dioctadecanoylglycerol + Glycerol 3-phosphate -> CMP + proton + Phosphatidylglycerophosphate (dioctadecanoyl, n-C18:0) | cytosol | 2.7.8.5 | BD55_RS11560 or WP_001160187.1 or BD55_RS15005 | -
phosphatidylglycerol phosphate phosphatase (n-C18:0) | Water + Phosphatidylglycerophosphate (dioctadecanoyl, n-C18:0) -> Phosphatidylglycerol (dioctadecanoyl, n-C18:0) + hydrogenphosphate | cytosol | 3.1.3.27 | (WP_000154044.1 or BD55_RS03695) or (BD55_RS10850 or WP_001256538.1) | -
Phosphatidylserine syntase (n-C18:0) | CDP-1,2-dioctadecanoylglycerol + L-serine -> CMP + proton + phosphatidylserine (dioctadecanoyl, n-C18:0) | cytosol | 2.7.8.8 | BD55_RS19565 | -
Phosphatidylserine decarboxylase (n-C18:0) | proton + phosphatidylserine (dioctadecanoyl, n-C18:0) -> Carbon dioxide + phosphatidylethanolamine (dioctadecanoyl, n-C18:0) | cytosol | 4.1.1.65 | BD55_RS28450 | -
Lysophospholipase L1 (2-acylglycerophosphotidate, n-C18:0) | 1-octadecanoyl-sn-glycerol 3-phosphate + Water -> Glycerol 3-phosphate + proton + octadecanoate (n-C18:0) | cytosol | 3.1.1.5 | BD55_RS02410 or WP_000487654.1 | -
glycerol-3-phosphate acyltransferase (C18:1) | Glycerol 3-phosphate + cis-octadec-11-enoyl-[acyl-carrier protein] (n-C18:1) -> 1-octadec-11-enoyl-sn-glycerol 3-phosphate + acyl carrier protein | cytosol | 2.3.1.15 | (WP_001272796.1 or BD55_RS27505) or (BD55_RS22450 and BD55_RS08660) | -
Lysophospholipase L1 (2-acylglycerophosphotidate, n-C18:1) | 1-octadec-11-enoyl-sn-glycerol 3-phosphate + Water -> Glycerol 3-phosphate + proton + octadecenoate (n-C18:1) | cytosol | 3.1.1.5 | WP_000487654.1 or BD55_RS02410 | -
anteisopentadecanoyl-glycerol-3-phosphate O-acyltransferase | fa4coa,Anteiso-C15:0 CoA Anteisopentadecanoyl-CoA + Glycerol 3-phosphate + proton -> 1-anteisopentadecanoyl-sn-glycerol 3-phosphate (12-methyl-tetradecanoyl, anteiso-C15) + Coenzyme A | cytosol | 2.3.1.15 | (BD55_RS27505 or WP_001272796.1) or (BD55_RS22450 and BD55_RS08660) | -
anteisoheptadecanoyl-glycerol-3-phosphate O-acyltransferase | fa12coa,Anteiso-C17:0 CoA Anteisoheptadecanoyl-CoA + Glycerol 3-phosphate -> 1-anteisoheptadecanoyl-sn-glycerol 3-phosphate (14-methyl-hexadecanoyl, anteiso-C17) + Coenzyme A | cytosol | 2.3.1.15 | (WP_001272796.1 or BD55_RS27505) or (BD55_RS22450 and BD55_RS08660) | -
anteisoheptadecanoyl-1-acylglycerol-3-phosphate O-acyltransferase | 1-anteisoheptadecanoyl-sn-glycerol 3-phosphate (14-methyl-hexadecanoyl, anteiso-C17) + fa12coa,Anteiso-C17:0 CoA Anteisoheptadecanoyl-CoA -> Coenzyme A + 1,2-dianteisoheptadecanoyl-sn-glycerol 3-phosphate (14-methyl-hexadecanoyl, anteiso-C17) | cytosol | 2.3.1.51 | - | -
anteisoheptadecanoyl-phosphatidate cytidylyltransferase | CTP + proton + 1,2-dianteisoheptadecanoyl-sn-glycerol 3-phosphate (14-methyl-hexadecanoyl, anteiso-C17) -> CDP-1,2-dianteisoheptadecanoylglycerol (14-methyl-hexadecanoyl, anteiso-C17) + Diphosphate | cytosol | 2.7.7.41 | BD55_RS01875 or BD55_RS11565 or WP_000922446.1 | -
anteisoheptadecanoyl-CDPdiacylglycerolsn-glycerol-3-phosphate 3-phosphatidyltransferase | CDP-1,2-dianteisoheptadecanoylglycerol (14-methyl-hexadecanoyl, anteiso-C17) + Glycerol 3-phosphate -> CMP + proton + Phosphatidylglycerophosphate (14-methyl-hexadecanoyl, anteiso-C17) | cytosol | 2.7.8.5 | WP_001160187.1 or BD55_RS15005 or BD55_RS11560 | -
anteisoheptadecanoyl-Phosphatidylglycerophosphate phosphohydrolase | Water + Phosphatidylglycerophosphate (14-methyl-hexadecanoyl, anteiso-C17) -> Phosphatidylglycerol (14-methyl-hexadecanoyl, anteiso-C17) + hydrogenphosphate | cytosol | 3.1.3.27 | (BD55_RS03695 or WP_000154044.1) or (WP_001256538.1 or BD55_RS10850) | -
anteisoheptadecanoyl-CDPdiacylglycerol-serine O-phosphatidyltransferase | CDP-1,2-dianteisoheptadecanoylglycerol (14-methyl-hexadecanoyl, anteiso-C17) + L-serine -> CMP + proton + Phosphatidylserine (14-methyl-hexadecanoyl, anteiso-C17) | cytosol | 2.7.8.8 | BD55_RS19565 | -
anteisoheptadecanoyl-phosphatidylserine decarboxylase | proton + Phosphatidylserine (14-methyl-hexadecanoyl, anteiso-C17) -> Carbon dioxide + Phosphatidylethanolamine (14-methyl-hexadecanoyl, anteiso-C17) | cytosol | 4.1.1.65 | BD55_RS28450 | -
isohexadecanoyl-glycerol-3-phosphate O-acyltransferase | Glycerol 3-phosphate + proton + fa6coa,Iso-C16:0 CoA Isohexadecanoyl-CoA -> 1-isohexadecanoyl-sn-glycerol 3-phosphate (14-methyl-pentadecanoyl, iso-C16) + Coenzyme A | cytosol | 2.3.1.15 | (WP_001272796.1 or BD55_RS27505) or (BD55_RS08660 and BD55_RS22450) | -
isoheptadecanoyl-glycerol-3-phosphate O-acyltransferase | Glycerol 3-phosphate + fa11coa, Iso-C17:0 CoA Isoheptadecanoyl-CoA -> 1-isoheptadecanoyl-sn-glycerol 3-phosphate (15-methyl-hexadecanoyl, iso-C17) + Coenzyme A | cytosol | 2.3.1.15 | (BD55_RS27505 or WP_001272796.1) or (BD55_RS08660 and BD55_RS22450) | -
glycerol-3-phosphate cytidylyltransferase | CTP + Glycerol 3-phosphate + proton -> CDPglycerol + Diphosphate | cytosol | 2.7.7.39 | WP_000859525.1 or BD55_RS02735 | -
Glycerol-3-Phosphate Dehydrogenase (NAD) | Glycerol 3-phosphate + Nicotinamide adenine dinucleotide <-> Dihydroxyacetone phosphate + proton + Nicotinamide adenine dinucleotide - reduced | cytosol | 1.1.1.94 | BD55_RS26740 or BD55_RS26740 | -
Alkaline Phosphatase | Dihydroxyacetone phosphate + Water -> glycerone + hydrogenphosphate | cytosol | 3.1.3.1 | WP_001342331.1 or BD55_RS03515 | -
Acyl-CoA:glycerone-phosphate O-acyltransferase | Acyl coenzyme A + Dihydroxyacetone phosphate <-> 1-acylglycerone 3-phosphate(2-) + Coenzyme A + proton | cytosol | - | BD55_RS27285 or WP_001122789.1 | -
glycerol-3-phosphate dehydrogenase (NADP) | Glycerol 3-phosphate + Nicotinamide adenine dinucleotide phosphate -> Dihydroxyacetone phosphate + proton + Nicotinamide adenine dinucleotide phosphate - reduced | cytosol | 1.1.1.94 | BD55_RS26740 or BD55_RS26740 | -
glycerol-3-phosphate dehydrogenase (ubiquinone-8) | Glycerol 3-phosphate + Ubiquinone-8 -> Dihydroxyacetone phosphate + Ubiquinol-8 | cytosol | 1.1.99.5 | WP_000448139.1 | -
glycerol-3-phosphate dehydrogenase (menaquinone-8) | Glycerol 3-phosphate + Menaquinone 8 -> Dihydroxyacetone phosphate + Menaquinol 8 | cytosol | 1.1.99.5 | BD55_RS24230 or ((BD55_RS17480 or WP_000857257.1) and BD55_RS17485) | -
glycerol-3-phosphate dehydrogenase (demethylmenaquinone-8) | 2-Demethylmenaquinone 8 + Glycerol 3-phosphate -> 2-Demethylmenaquinol 8 + Dihydroxyacetone phosphate | cytosol | 1.1.99.5 | BD55_RS24230 or ((WP_000857257.1 or BD55_RS17480) and BD55_RS17485) | -
glycerol 3 phosphate dehydrogenase FAD irreversible | Flavin adenine dinucleotide oxidized + Glycerol 3-phosphate -> Dihydroxyacetone phosphate + Flavin adenine dinucleotide reduced | cytosol | - | BD55_RS17485 or BD55_RS24230 or (WP_000857257.1 or BD55_RS17480) or WP_000448139.1 | -
Phosphatidylglycerol synthase (n-C12:0) | CDP-1,2-didodecanoylglycerol + Glycerol 3-phosphate -> CMP + proton + Phosphatidylglycerophosphate (didodecanoyl, n-C12:0) | cytosol | 2.7.8.5 | BD55_RS15005 or WP_001160187.1 or BD55_RS11560 | -
phosphatidylglycerol phosphate phosphatase (n-C14:0) | Water + Phosphatidylglycerophosphate (didodecanoyl, n-C12:0) -> Phosphatidylglycerol (didodecanoyl, n-C12:0) + hydrogenphosphate | cytosol | 3.1.3.27 | (BD55_RS03695 or WP_000154044.1) or (WP_001256538.1 or BD55_RS10850) | -
Phosphatidylglycerol synthase (n-C14:0) | CDP-1,2-ditetradecanoylglycerol + Glycerol 3-phosphate -> CMP + proton + Phosphatidylglycerophosphate (ditetradecanoyl, n-C14:0) | cytosol | 2.7.8.5 | WP_001160187.1 or BD55_RS15005 or BD55_RS11560 | -
phosphatidylglycerol phosphate phosphatase (n-C14:0) | Water + Phosphatidylglycerophosphate (ditetradecanoyl, n-C14:0) -> Phosphatidylglycerol (ditetradecanoyl, n-C14:0) + hydrogenphosphate | cytosol | 3.1.3.27 | (BD55_RS03695 or WP_000154044.1) or (WP_001256538.1 or BD55_RS10850) | -
Phosphatidylglycerol synthase (n-C14:1) | CDP-1,2-ditetradec-7-enoylglycerol + Glycerol 3-phosphate -> CMP + proton + Phosphatidylglycerophosphate (ditetradec-7-enoyl, n-C14:1) | cytosol | 2.7.8.5 | BD55_RS11560 or BD55_RS15005 or WP_001160187.1 | -
phosphatidylglycerol phosphate phosphatase (n-C14:1) | Water + Phosphatidylglycerophosphate (ditetradec-7-enoyl, n-C14:1) -> Phosphatidylglycerol (ditetradec-7-enoyl, n-C14:1) + hydrogenphosphate | cytosol | 3.1.3.27 | (WP_000154044.1 or BD55_RS03695) or (WP_001256538.1 or BD55_RS10850) | -
Phosphatidylglycerol synthase (n-C16:0) | CDP-1,2-dihexadecanoylglycerol + Glycerol 3-phosphate -> CMP + proton + Phosphatidylglycerophosphate (dihexadecanoyl, n-C16:0) | cytosol | 2.7.8.5 | WP_001160187.1 or BD55_RS15005 or BD55_RS11560 | -
phosphatidylglycerol phosphate phosphatase (n-C16:0) | Water + Phosphatidylglycerophosphate (dihexadecanoyl, n-C16:0) -> Phosphatidylglycerol (dihexadecanoyl, n-C16:0) + hydrogenphosphate | cytosol | 3.1.3.27 | (BD55_RS03695 or WP_000154044.1) or (BD55_RS10850 or WP_001256538.1) | -
Phosphatidylglycerol synthase (n-C16:1) | CDP-1,2-dihexadec-9-enoylglycerol + Glycerol 3-phosphate -> CMP + proton + Phosphatidylglycerophosphate (dihexadec-9-enoyl, n-C16:1) | cytosol | 2.7.8.5 | WP_001160187.1 or BD55_RS15005 or BD55_RS11560 | -
phosphatidylglycerol phosphate phosphatase (n-C16:1) | Water + Phosphatidylglycerophosphate (dihexadec-9-enoyl, n-C16:1) -> Phosphatidylglycerol (dihexadec-9-enoyl, n-C16:1) + hydrogenphosphate | cytosol | 3.1.3.27 | (BD55_RS03695 or WP_000154044.1) or (BD55_RS10850 or WP_001256538.1) | -
Phosphatidylglycerol synthase (n-C18:1) | CDP-1,2-dioctadec-11-enoylglycerol + Glycerol 3-phosphate -> CMP + proton + Phosphatidylglycerophosphate (dioctadec-11-enoyl, n-C18:1) | cytosol | 2.7.8.5 | BD55_RS11560 or WP_001160187.1 or BD55_RS15005 | -
phosphatidylglycerol phosphate phosphatase (n-C18:1) | Water + Phosphatidylglycerophosphate (dioctadec-11-enoyl, n-C18:1) -> Phosphatidylglycerol (dioctadec-11-enoyl, n-C18:1) + hydrogenphosphate | cytosol | 3.1.3.27 | (WP_000154044.1 or BD55_RS03695) or (WP_001256538.1 or BD55_RS10850) | -
anteisopentadecanoyl-CDPdiacylglycerolsn-glycerol-3-phosphate 3-phosphatidyltransferase | CDP-1,2-dianteisopentadecanoylglycerol (12-methyl-tetradecanoyl, anteiso-C15) + Glycerol 3-phosphate -> CMP + proton + Phosphatidylglycerophosphate (12-methyl-tetradecanoyl, anteiso-C15) | cytosol | 2.7.8.5 | BD55_RS11560 or WP_001160187.1 or BD55_RS15005 | -
anteisopentadecanoyl-Phosphatidylglycerophosphate phosphohydrolase | Water + Phosphatidylglycerophosphate (12-methyl-tetradecanoyl, anteiso-C15) -> Phosphatidylglycerol (12-methyl-tetradecanoyl, anteiso-C15) + hydrogenphosphate | cytosol | 3.1.3.27 | (BD55_RS03695 or WP_000154044.1) or (WP_001256538.1 or BD55_RS10850) | -
isotetradecanoyl-CDPdiacylglycerolsn-glycerol-3-phosphate 3-phosphatidyltransferase | CDP-1,2-diisotetradecanoylglycerol (12-methyl-tridecanoyl, iso-C14) + Glycerol 3-phosphate -> CMP + proton + Phosphatidylglycerophosphate (12-methyltridecanoyl, iso-C14) | cytosol | 2.7.8.5 | BD55_RS11560 or WP_001160187.1 or BD55_RS15005 | -
isotetradecanoyl-Phosphatidylglycerophosphate phosphohydrolase | Water + Phosphatidylglycerophosphate (12-methyltridecanoyl, iso-C14) -> Phosphatidylglycerol (12-methyltridecanoyl, iso-C14) + hydrogenphosphate | cytosol | 3.1.3.27 | (BD55_RS03695 or WP_000154044.1) or (WP_001256538.1 or BD55_RS10850) | -
isopentadecanoyl-CDPdiacylglycerolsn-glycerol-3-phosphate 3-phosphatidyltransferase | CDP-1,2-diisopentadecanoylglycerol (13-methyl-tetradecanoyl, iso-C15) + Glycerol 3-phosphate -> CMP + proton + Phosphatidylglycerophosphate (13-methyltetradecanoyl, iso-C15) | cytosol | 2.7.8.5 | WP_001160187.1 or BD55_RS15005 or BD55_RS11560 | -
isopentadecanoyl-Phosphatidylglycerophosphate phosphohydrolase | Water + Phosphatidylglycerophosphate (13-methyltetradecanoyl, iso-C15) -> Phosphatidylglycerol (13-methyltetradecanoyl, iso-C15) + hydrogenphosphate | cytosol | 3.1.3.27 | (BD55_RS03695 or WP_000154044.1) or (WP_001256538.1 or BD55_RS10850) | -
isohexadecanoyl-CDPdiacylglycerolsn-glycerol-3-phosphate 3-phosphatidyltransferase | CDP-1,2-diisohexadecanoylglycerol (14-methyl-pentadecanoyl, iso-C16) + Glycerol 3-phosphate -> CMP + proton + Phosphatidylglycerophosphate (14-methylpentadecanoyl, iso-C16) | cytosol | 2.7.8.5 | BD55_RS11560 or WP_001160187.1 or BD55_RS15005 | -
isohexadecanoyl-Phosphatidylglycerophosphate phosphohydrolase | Water + Phosphatidylglycerophosphate (14-methylpentadecanoyl, iso-C16) -> Phosphatidylglycerol (14-methylpentadecanoyl, iso-C16) + hydrogenphosphate | cytosol | 3.1.3.27 | (BD55_RS03695 or WP_000154044.1) or (BD55_RS10850 or WP_001256538.1) | -
Glycerol:NADP+ Oxidoreductase | Glycerol + Nicotinamide adenine dinucleotide phosphate <-> D-Glyceraldehyde + proton + Nicotinamide adenine dinucleotide phosphate - reduced | cytosol | 1.1.1.72 | WP_001058807.1 | -
isoheptadecanoyl-CDPdiacylglycerol-serine O-phosphatidyltransferase | CDP-1,2-diisoheptadecanoylglycerol (15-methyl-hexadecanoyl, iso-C17) + L-serine -> CMP + proton + Phosphatidylserine (15-methyl-hexadecanoyl, iso-C17) | cytosol | 2.7.8.8 | BD55_RS19565 | -

Subsystem: Glycerophospholipid metabolism